Beta-alanine metabolism in Homo sapiens
Subsystem of blankName (saracardoso/Metabolic_Models), a genome-scale metabolic model of Homo sapiens. It holds 13 reactions and 19 genes.

- H2O + O2 + spermine -> 3-amino-propanal + H2O2 + spermidine in the cytosol. MAR04078 (EC 1.5.3.17), encoded by SMOX. KEGG R09076. Closed in the default model.
- 3-amino-propanal + H2O + NADP+ -> beta-alanine + 2 H+ + NADPH in the cytosol. MAR04079 (EC 1.2.1.3), encoded by ALDH3A2 or ALDH2 or ALDH1B1 or ALDH9A1 or ALDH7A1. Closed in the default model.
- ATP + beta-alanine + histidine -> AMP + carnosine + H+ + PPi in the cytosol. MAR04425 (EC 6.3.2.11), encoded by CARNS1. PMID 448355, 487087. KEGG R01164; MetaNetX MNXR105319, MNXR106848.
- carnosine + H2O -> beta-alanine + histidine in the cytosol. MAR04427 (EC 3.4.13.3, 3.4.13.20), encoded by CNDP2 or CNDP1. PMID 2334521, 4026801. KEGG R01166; MetaNetX MNXR100638, MNXR106849. Closed in the default model.
- 3-amino-propanal + H2O + NAD+ -> beta-alanine + 2 H+ + NADH in the cytosol. MAR07993 (EC 1.2.1.3), encoded by ALDH3A2 or ALDH2 or ALDH1B1 or ALDH9A1 or ALDH7A1. MetaNetX MNXR95891. Closed in the default model.
- H2O + O2 + spermidine -> 1,3-diaminopropane + 4-aminobutanal + H2O2 in the cytosol. MAR07991, no gene assigned. KEGG R01914; MetaNetX MNXR104481.
- 1,3-diaminopropane + H2O + O2 -> 3-amino-propanal + H+ + H2O2 + NH3 in the cytosol. MAR07992 (EC 1.4.3.6, 1.4.3.21, 1.4.3.22), encoded by AOC1 or AOC3 or AOC2. MetaNetX MNXR94687. Closed in the default model.
- 1,3-diaminopropane + H2O + O2 -> 3-amino-propanal + H2O2 + NH4+ in the cytosol. 1, 3-Diaminopropane:Oxygen Oxidoreductase (Deaminating) (EC 1.4.3.6), encoded by AOC1 or AOC3 or AOC2. PMID 15035803, 8920635, 9653080. MetaNetX MNXR94687. Closed in the default model.
- 4-aminobutanal + H2O + NAD+ -> 4-aminobutyrate + 2 H+ + NADH in the cytosol. MAR04689, encoded by ALDH9A1. KEGG R02549; MetaNetX MNXR95191.
- aspartate + H+ -> beta-alanine + CO2 in the cytosol. MAR04174 (EC 4.1.1.11, 4.1.1.15), encoded by GAD1 or GAD2. PMID 10411630, 12887686, 1516767, 2878977, 6387051, 6707648. KEGG R00489; MetaNetX MNXR96077.
- 3-oxopropanoate + glutamate <-> AKG + beta-alanine in the mitochondria. MAR04330 (EC 2.6.1.55, 2.6.1.19), encoded by ABAT. PMID 10447691, 23842, 3113494, 3132542, 4154214, 4719123, 7851425. KEGG R00908; MetaNetX MNXR95862.
- 3-ureidopropionate + H+ + H2O -> beta-alanine + CO2 + NH3 in the cytosol. MAR04347 (EC 3.5.1.6), encoded by UPB1. PMID 10542323, 15638804, 3678231. KEGG R00905; MetaNetX MNXR96347. Closed in the default model.
- acrylyl-CoA + H2O <-> 3-hydroxypropionyl-CoA in the mitochondria. MAR04735 (EC 4.2.1.17), encoded by HADHA and EHHADH and ECHS1. PMID 10671535. KEGG R03045; MetaNetX MNXR100691.

Genes: SMOX, ALDH3A2, ALDH2, ALDH1B1, ALDH9A1, ALDH7A1, GAD1, GAD2, ABAT, UPB1, CARNS1, CNDP2, CNDP1, HADHA, EHHADH, ECHS1, AOC1, AOC3, AOC2